# Chloroalkane and chloroalkene degradation - Saccharolobus islandicus HVE10/4
KEGG pathway sih00625
Organism: Saccharolobus islandicus HVE10/4 (Prokaryotes > Archaea > Thermoproteota > Saccharolobus)
The steps and any description are KEGG's general ones. This genome's genes are matched to them by orthology.
Class: Metabolism > Xenobiotics biodegradation and metabolism

Reactions
  Chloroacetic acid => Glycolate. Chloroacetic acid + H2O <=> Glycolate + Hydrochloric acid (R05287, EC 3.8.1.2). Catalysed by 2-haloacid dehalogenase: SiH_1029.
  trans-3-Chloro-2-propene-1-ol => trans-3-Chloroallyl aldehyde. trans-3-Chloro-2-propene-1-ol + NAD+ <=> trans-3-Chloroallyl aldehyde + NADH + H+ (R05233, EC 1.1.1.1). Catalysed by alcohol dehydrogenase, propanol-preferring: SiH_0730, SiH_0994, SiH_0298.
  cis-3-Chloro-2-propene-1-ol => cis-3-Chloroallyl aldehyde. cis-3-Chloro-2-propene-1-ol + NAD+ <=> cis-3-Chloroallyl aldehyde + NADH + H+ (R05234, EC 1.1.1.1). Catalysed by alcohol dehydrogenase, propanol-preferring: SiH_0730, SiH_0994, SiH_0298.
